Pathway: Aminobenzoate degradation - Acinetobacter sp. NCu2D-2
KEGG pathway aciu00627
Organism: Acinetobacter sp. NCu2D-2 (Prokaryotes > Bacteria > other Gammaproteobacteria > Acinetobacter)
Derived from the reference map by orthology, which does not show that the pathway is active here.
Class: Metabolism > Xenobiotics biodegradation and metabolism

[Reactions]
  Thiobenzamide => Thiobenzamide S-oxide. Thiobenzamide + Oxygen + NADPH + H+ <=> Thiobenzamide S-oxide + NADP+ + H2O (R07836, EC 1.14.13.-). Catalysed by monooxygenase: A3K93_10410.
  Thiobenzamide S-oxide => Thiobenzamide S,S-dioxide. Thiobenzamide S-oxide + NADPH + H+ + Oxygen <=> Thiobenzamide S,S-dioxide + NADP+ + H2O (R07837, EC 1.14.13.-). Catalysed by monooxygenase: A3K93_10410.
  Benzamide => Benzoate. Benzamide + H2O <=> Benzoate + Ammonia (R05590, EC 3.5.1.4). Catalysed by amidase: A3K93_05750, amiE (A3K93_13165), A3K93_14195.
